AGORA2 Ruminococcaceae nov ERR1022299: Terpenoid backbone biosynthesis
Organism: Ruminococcaceae nov ERR1022299
9 reactions and 5 genes.

1. 1-deoxy-D-xylulose 5-phosphate synthase (DXPS), EC 4.1.3.37
   Glyceraldehyde 3-phosphate + H+ + Pyruvate => CO2 + 1-deoxy-D-xylulose 5-phosphate  (cytosol)
   Genes: ERR1022299.contigs.RAST.CDS.2047

2. 1-deoxy-D-xylulose reductoisomerase, reversible (DXPRIr), EC 1.1.1.267
   1-deoxy-D-xylulose 5-phosphate + H+ + NADPH <=> 2-C-methyl-D-erythritol 4-phosphate + NADP+  (cytosol)
   Genes: ERR1022299.contigs.RAST.CDS.1612

3. 2-C-methyl-D-erythritol 4-phosphate cytidylyltransferase (MEPCT), EC 2.7.7.60
   2-C-methyl-D-erythritol 4-phosphate + CTP + H+ => 4-(cytidine 5-diphospho)-2-C-methyl-D-erythritol + Diphosphate  (cytosol)

4. 4-(cytidine 5-diphospho)-2-C-methyl-D-erythritol kinase (CDPMEK), EC 2.7.1.148
   4-(cytidine 5-diphospho)-2-C-methyl-D-erythritol + ATP => 2-phospho-4-(cytidine 5-diphospho)-2-C-methyl-D-erythritol + ADP + H+  (cytosol)
   Genes: ERR1022299.contigs.RAST.CDS.2594

5. 2-C-methyl-D-erythritol 2,4-cyclodiphosphate synthase (MECDPS), EC 4.6.1.12
   2-phospho-4-(cytidine 5-diphospho)-2-C-methyl-D-erythritol => 2-C-methyl-D-erythritol 2,4-cyclodiphosphate + CMP  (cytosol)
   Genes: ERR1022299.contigs.RAST.CDS.692

6. 2C-methyl-D-erythritol 2,4 cyclodiphosphate dehydratase (MECDPDH2), EC 1.17.7.1
   2-C-methyl-D-erythritol 2,4-cyclodiphosphate + NADH => 1-hydroxy-2-methyl-2-(E)-butenyl 4-diphosphate + H2O + NAD+  (cytosol)
   Genes: ERR1022299.contigs.RAST.CDS.1614

7. 1-hydroxy-2-methyl-2-(E)-butenyl 4-diphosphate reductase (dmpp) (DMPPS), EC 1.17.1.2
   1-hydroxy-2-methyl-2-(E)-butenyl 4-diphosphate + H+ + NADH => Dimethylallyl diphosphate + H2O + NAD+  (cytosol)

8. prenyl transferase (PREN), EC 2.5.1.30
   Farnesyl diphosphate + 4 Isopentenyl diphosphate => all-trans-Heptaprenyl diphosphate + 4 Diphosphate  (cytosol)

9. all-trans-Heptaprenyltransferase (HETT), EC 2.5.1.90
   all-trans-Heptaprenyl diphosphate + Isopentenyl diphosphate => all-trans-Octaprenyl diphosphate + Diphosphate  (cytosol)